Pyrimidine metabolism in an organism or community that the file does not name
Subsystem of bin5.fa_assembly.RAST.mdl (vicru93/Community-scale-metabolic-modelling-in-AD), a genome-scale metabolic model of an organism or community that the file does not name. It holds 32 reactions and 30 genes.
The model file names no subsystems; reactions are grouped by the subsystem or pathway that their identifiers have in BiGG, VMH, KEGG or MetaCyc, so a group may be only a fragment of its pathway.

reaction | equation | compartment | EC | gene rule | PMID
rxn00364_c0: ATP:CMP phosphotransferase | ATP + CMP + H+ <=> ADP + CDP | cytosol | 2.7.4.25, 2.7.4.14 | bin5.fa_assembly.RAST.CDS.1978_mRNA and bin5.fa_assembly.RAST.CDS.1978 | -
rxn00409_c0: ATP:CDP phosphotransferase | ATP + CDP => ADP + CTP | cytosol | 2.7.4.6 | - | -
rxn00407_c0: CTP aminohydrolase | H2O + CTP + H+ => NH3 + UTP | cytosol | 3.5.4.13 | bin5.fa_assembly.RAST.CDS.105 and bin5.fa_assembly.RAST.CDS.105_mRNA | -
rxn00410_c0: UTP:ammonia ligase(ADP-forming) | ATP + NH3 + UTP => ADP + Phosphate + CTP + 2 H+ | cytosol | 6.3.4.2 | - | -
rxn05235_c0: 2'-Deoxyuridine 5'-triphosphate:oxydized-thioredoxin 2'-oxidoreductase | CTP + trdrd => H2O + dCTP + trdox | cytosol | 1.17.4.2 | - | -
rxn01672_c0: dCTP aminohydrolase | H2O + H+ + dCTP => NH3 + dUTP | cytosol | 3.5.4.13 | bin5.fa_assembly.RAST.CDS.105 and bin5.fa_assembly.RAST.CDS.105_mRNA | -
rxn05289_c0: NADPH:oxidized-thioredoxin oxidoreductase | NADPH + H+ + trdox <=> NADP + trdrd | cytosol | 1.6.4.5, 1.8.1.9 | bin5.fa_assembly.RAST.CDS.904 and bin5.fa_assembly.RAST.CDS.904_mRNA and bin5.fa_assembly.RAST.CDS.1136_mRNA and bin5.fa_assembly.RAST.CDS.1136 | -
rxn06075_c0: 2'-Deoxyuridine 5'-diphosphate:oxidized-thioredoxin 2'-oxidoreductase | UDP + trdrd => H2O + dUDP + trdox | cytosol | 1.17.4.1 | - | -
rxn01517_c0: ATP:dUMP phosphotransferase | ATP + H+ + dUMP <=> ADP + dUDP | cytosol | 2.7.4.4, 2.7.4.9 | bin5.fa_assembly.RAST.CDS.1372_mRNA and bin5.fa_assembly.RAST.CDS.1372 | -
rxn01219_c0: ATP:dCMP phosphotransferase | ATP + H+ + dCMP <=> ADP + dCDP | cytosol | 2.7.4.25, 2.7.4.14 | bin5.fa_assembly.RAST.CDS.1978_mRNA and bin5.fa_assembly.RAST.CDS.1978 | -
rxn01218_c0: 2'-Deoxycytidine 5'-monophosphate phosphohydrolase | H2O + dCMP => Phosphate + Deoxycytidine | cytosol | 3.1.3.-, 3.1.3.5 | bin5.fa_assembly.RAST.CDS.2212_mRNA and bin5.fa_assembly.RAST.CDS.284 and bin5.fa_assembly.RAST.CDS.284_mRNA and bin5.fa_assembly.RAST.CDS.2212 | -
rxn01800_c0: Deoxycytidine aminohydrolase | H2O + H+ + Deoxycytidine => NH3 + Deoxyuridine | cytosol | 3.5.4.5, 3.5.4.14 | bin5.fa_assembly.RAST.CDS.1109 and bin5.fa_assembly.RAST.CDS.1109_mRNA | -
rxn01518_c0: ATP:deoxyuridine 5'-phosphotransferase | ATP + Deoxyuridine => ADP + H+ + dUMP | cytosol | 2.7.1.21 | bin5.fa_assembly.RAST.CDS.2227_mRNA and bin5.fa_assembly.RAST.CDS.2227 | -
rxn01521_c0: 2'-Deoxyuridine 5'-monophosphate phosphohydrolase | H2O + dUMP => Phosphate + Deoxyuridine | cytosol | 3.1.3.5 | bin5.fa_assembly.RAST.CDS.2212_mRNA and bin5.fa_assembly.RAST.CDS.284 and bin5.fa_assembly.RAST.CDS.284_mRNA and bin5.fa_assembly.RAST.CDS.2212 | -
rxn37797_c0: RXN-8850 | NADPH + H+ + 5-10-Methylenetetrahydrofolate + dUMP <=> NADP + Tetrahydrofolate + dTMP | cytosol | 2.1.1.148 | bin5.fa_assembly.RAST.CDS.1619 and bin5.fa_assembly.RAST.CDS.1619_mRNA | -
rxn01145_c0: Thymidylate 5'-phosphohydrolase | H2O + dTMP => Phosphate + Thymidine | cytosol | 3.1.3.5, 3.1.3.35 | bin5.fa_assembly.RAST.CDS.2212_mRNA and bin5.fa_assembly.RAST.CDS.284 and bin5.fa_assembly.RAST.CDS.284_mRNA and bin5.fa_assembly.RAST.CDS.2212 | -
rxn01143_c0: ATP:thymidine 5'-phosphotransferase | ATP + Thymidine => ADP + H+ + dTMP | cytosol | 2.7.1.21 | bin5.fa_assembly.RAST.CDS.2227_mRNA and bin5.fa_assembly.RAST.CDS.2227 | -
rxn01513_c0: ATP:dTMP phosphotransferase | ATP + H+ + dTMP <=> ADP + dTDP | cytosol | 2.7.4.13, 2.7.4.12, 2.7.4.9 | bin5.fa_assembly.RAST.CDS.1372_mRNA and bin5.fa_assembly.RAST.CDS.1372 | -
rxn01512_c0: ATP:dTDP phosphotransferase | ATP + dTDP => ADP + TTP | cytosol | 2.7.4.6 | - | -
rxn00363_c0: Cytidine-5'-monophosphate phosphohydrolase | H2O + CMP => Phosphate + Cytidine | cytosol | 3.1.3.5, 3.1.3.91 | bin5.fa_assembly.RAST.CDS.2212_mRNA and bin5.fa_assembly.RAST.CDS.284 and bin5.fa_assembly.RAST.CDS.284_mRNA and bin5.fa_assembly.RAST.CDS.2212 | -
rxn01368_c0: Cytidine aminohydrolase | H2O + H+ + Cytidine => NH3 + Uridine | cytosol | 3.5.4.5 | bin5.fa_assembly.RAST.CDS.1109 and bin5.fa_assembly.RAST.CDS.1109_mRNA | -
rxn00711_c0: UMP:diphosphate phospho-alpha-D-ribosyltransferase | Uracil + PRPP => PPi + H+ + UMP | cytosol | 2.4.2.9 | bin5.fa_assembly.RAST.CDS.394 and bin5.fa_assembly.RAST.CDS.394_mRNA | -
rxn00708_c0: Uridine 5'-monophosphate phosphohydrolase | H2O + UMP => Phosphate + Uridine | cytosol | 3.1.3.5 | bin5.fa_assembly.RAST.CDS.2212_mRNA and bin5.fa_assembly.RAST.CDS.284 and bin5.fa_assembly.RAST.CDS.284_mRNA and bin5.fa_assembly.RAST.CDS.2212 | -
rxn00119_c0: ATP:UMP phosphotransferase | ATP + H+ + UMP <=> ADP + UDP | cytosol | 2.7.4.22, 2.7.4.4, 2.7.4.14 | bin5.fa_assembly.RAST.CDS.1171 | -
rxn00414_c0: hydrogen-carbonate:L-glutamine amido-ligase (ADP-forming, carbamate-phosphorylating) | H2O + 2 ATP + L-Glutamine + H2CO3 => 2 ADP + Phosphate + L-Glutamate + 2 H+ + Carbamoylphosphate | cytosol | 6.3.5.5 | bin5.fa_assembly.RAST.CDS.668 and bin5.fa_assembly.RAST.CDS.668_mRNA | -
rxn01018_c0: Carbamoyl-phosphate:L-aspartate carbamoyltransferase | L-Aspartate + Carbamoylphosphate => Phosphate + H+ + N-Carbamoyl-L-aspartate | cytosol | 2.1.3.2 | bin5.fa_assembly.RAST.CDS.1268 and bin5.fa_assembly.RAST.CDS.1268_mRNA | -
rxn01465_c0: (S)-Dihydroorotate amidohydrolase | H+ + N-Carbamoyl-L-aspartate => H2O + S-Dihydroorotate | cytosol | 3.5.2.3 | - | -
rxn01626_c0: 5,6-Dihydrouracil amidohydrolase | H2O + Hydrouracil => H+ + 3-Ureidopropanoate | cytosol | 3.5.2.2 | bin5.fa_assembly.RAST.CDS.598 and bin5.fa_assembly.RAST.CDS.598_mRNA and bin5.fa_assembly.RAST.CDS.1267 | -
rxn02190_c0: 5,6-Dihydrothymine amidohydrolase | H2O + Dihydrothymine => H+ + 3-Ureidoisobutyrate | cytosol | 3.5.2.2 | bin5.fa_assembly.RAST.CDS.598 and bin5.fa_assembly.RAST.CDS.598_mRNA and bin5.fa_assembly.RAST.CDS.1267 | -
rxn01362_c0: Orotidine-5'-phosphate:diphosphate phospho-alpha-D-ribosyl-transferase | PRPP + Orotate => PPi + H+ + Orotidylic acid | cytosol | 2.4.2.10 | - | -
rxn00710_c0: orotidine-5'-phosphate carboxy-lyase (UMP-forming) | Orotidylic acid + H+ => CO2 + UMP | cytosol | 4.1.1.23 | - | -
rxn00117_c0: ATP:UDP phosphotransferase | ATP + UDP => ADP + UTP | cytosol | 2.7.4.6 | - | -